peptidoglycan maturation (meso-diaminopimelate containing) in an organism or community that the file does not name
Subsystem of SRR22360817_bin.3 (ParkinsonLab/Chicken_microbiome), a genome-scale metabolic model of an organism or community that the file does not name. It holds 5 reactions and 2 genes.
The model file names no subsystems; reactions are grouped by the subsystem or pathway that their identifiers have in BiGG, VMH, KEGG or MetaCyc, so a group may be only a fragment of its pathway.

1. murein D,D-carboxypeptidase (murein5p5p) (periplasm) (rxn08892_c0), EC 3.4.16.4
   H2O + two linked disacharide pentapeptide murein units (uncrosslinked, middle of chain) <-> D-Alanine + two linked disacharide pentapeptide and tetrapeptide murein units (uncrosslinked, middle of chain)  (cytosol)
   Genes: k141_17717_2347_4308 or k141_66930_4727_6643

2. murein D,D-carboxypeptidase (murein5px4p) (periplasm) (rxn08890_c0), EC 3.4.16.4
   D-Alanine + two disacharide linked murein units, tetrapeptide corsslinked tetrapeptide (A2pm->D-ala) (middle of chain) -> H2O + two disacharide linked murein units, pentapeptide crosslinked tetrapeptide (A2pm->D-ala) (middle of chain)  (cytosol)
   Genes: k141_17717_2347_4308 or k141_66930_4727_6643

3. murein D,D-carboxypeptidase (murein5px4px4p) (periplasm) (rxn08891_c0), EC 3.4.16.4
   D-Alanine + three disacharide linked murein units (tetrapeptide crosslinked tetrapeptide (A2pm->D-ala) & tetrapeptide corsslinked tetrapeptide (A2pm->D-ala)) (middle of chain) -> H2O + three disacharide linked murein units (pentapeptide crosslinked tetrapeptide (A2pm->D-ala) tetrapeptide corsslinked tetrapeptide (A2pm->D-ala)) (middle of chain)  (cytosol)
   Genes: k141_17717_2347_4308 or k141_66930_4727_6643

4. murein D,D-carboxypeptidase (murein5p4p) (periplasm) (rxn08893_c0), EC 3.4.16.4
   H2O + two linked disacharide pentapeptide and tetrapeptide murein units (uncrosslinked, middle of chain) <-> D-Alanine + two linked disacharide tetrapeptide murein units (uncrosslinked, middle of chain)  (cytosol)
   Genes: k141_17717_2347_4308 or k141_66930_4727_6643

5. murein D,D-carboxypeptidase (murein5p3p) (periplasm) (rxn08894_c0), EC 3.4.16.4
   H2O + two linked disacharide pentapeptide and tripeptide murein units (uncrosslinked, middle of chain) <-> D-Alanine + two linked disacharide tetrapeptide and tripeptide murein units (uncrosslinked, middle of chain)  (cytosol)
   Genes: k141_17717_2347_4308 or k141_66930_4727_6643

Genes: k141_17717_2347_4308, k141_66930_4727_6643